Shewanella_oneidensis_MR-1_SEED_model (cdanielmachado/carveme_paper): Galactose metabolism
Organism: Shewanella oneidensis
4 reactions and 4 genes.
The model file names no subsystems; reactions are grouped by the subsystem or pathway that their identifiers have in BiGG, VMH, KEGG or MetaCyc, so a group may be only a fragment of its pathway.

- ATP + D-Tagatose 6-phosphate <-> ADP + H+ + D-Tagatose 1,6-biphosphate in the cytosol_0. ATP:D-tagatose-6-phosphate 1-phosphotransferase (EC 2.7.1.11, 2.7.1.144, 2.7.1.56), encoded by SO0694.
- UDP-glucose <-> UDP-galactose in the cytosol_0. UDPglucose 4-epimerase (EC 5.1.3.2), encoded by SO3173 or SO1664.
- 2-Dehydro-3-deoxy-D-galactonate 6-phosphate <-> Pyruvate + Glyceraldehyde3-phosphate in the cytosol_0. 2 dehydro 3 deoxy D galactonate 6 phosphate D glyceraldehyde 3 phosphate lyase pyruvate forming (EC 4.1.2.21, 4.1.2.55), encoded by SO1291.
- ATP + Galactose <-> ADP + H+ + D-Galactose 1-phosphate in the cytosol_0. ATP:D-galactose 1-phosphotransferase (EC 2.7.1.6), encoded by SO0694.

Genes: SO0694, SO3173, SO1664, SO1291